Lactobacillus rhamnosus ATCC 8530 (Tjmoutinho/Lactobacillus): Glyoxylate and dicarboxylate metabolism
Organism: Lacticaseibacillus rhamnosus ATCC 8530
8 reactions and 10 genes.
The model file names no subsystems; reactions are grouped by the subsystem or pathway that their identifiers have in BiGG, VMH, KEGG or MetaCyc, so a group may be only a fragment of its pathway.

reaction | equation | compartment | EC | gene rule | PMID
rxn01280_c: (R)-Glycerate:NAD+ oxidoreductase | NAD + Glycerate ⇌ NADH + H+ + Tartronate semialdehyde | cytosol | 1.1.1.60 | 1088720_._3_._peg_._280 or 1088720_._3_._peg_._280 | -
rxn01281_c: (R)-Glycerate:NADP+ oxidoreductase | NADP + Glycerate ⇌ NADPH + H+ + Tartronate semialdehyde | cytosol | 1.1.1.60 | 1088720_._3_._peg_._280 or 1088720_._3_._peg_._280 | -
rxn00908_c: glycine synthase | NAD + Glycine + Tetrahydrofolate ⇌ NADH + CO2 + NH3 + 5-10-Methylenetetrahydrofolate | cytosol | 1.4.4.2, 1.8.1.4, 2.1.2.10 | 1088720_._3_._peg_._1717 | -
rxn00328_c: 4-hydroxy-2-oxoglutarate glyoxylate-lyase (pyruvate-forming) | 4-Hydroxy-2-oxoglutarate ⇌ Pyruvate + Glyoxalate | cytosol | 4.1.3.16, 4.1.3.42 | ((1088720_._3_._peg_._2702 or 1088720_._3_._peg_._2703 or 1088720_._3_._peg_._45 or 1088720_._3_._peg_._53) and (1088720_._3_._peg_._2702 or 1088720_._3_._peg_._45)) or (1088720_._3_._peg_._2702 or 1088720_._3_._peg_._45) | -
rxn00324_c: Glycolate:NADP+ oxidoreductase | NADP + Glycolate ⇌ NADPH + Glyoxalate + H+ | cytosol | 1.1.1.26, 1.1.1.79 | 1088720_._3_._peg_._222 and 1088720_._3_._peg_._222 | -
rxn00512_c: Glycolate:NAD+ oxidoreductase | NAD + Glycolate ⇌ NADH + Glyoxalate + H+ | cytosol | 1.1.1.26, 1.1.1.29, 1.1.99.14 | (1088720_._3_._peg_._222 and 1088720_._3_._peg_._222) or 1088720_._3_._peg_._222 | -
rxn00980_c: 2-Phosphoglycolate phosphohydrolase | H2O + 2-Phosphoglycolate → Phosphate + Glycolate | cytosol | 3.1.3.18 | 1088720_._3_._peg_._721 | -
rxn01014_c: hydroxypyruvate carboxy-lyase (glycolaldehyde-forming) | H+ + Hydroxypyruvate ⇌ CO2 + Glycolaldehyde | cytosol | 4.1.1.40 | 1088720_._3_._peg_._1162 or 1088720_._3_._peg_._1163 | -

Genes: 1088720_._3_._peg_._280, 1088720_._3_._peg_._222, 1088720_._3_._peg_._1717, 1088720_._3_._peg_._2702, 1088720_._3_._peg_._2703, 1088720_._3_._peg_._45, 1088720_._3_._peg_._53, 1088720_._3_._peg_._721, 1088720_._3_._peg_._1162, 1088720_._3_._peg_._1163